A KEGG organism pathway
Organism: Sphingopyxis sp. QXT-31 (Prokaryotes > Bacteria > Alphaproteobacteria > Sphingopyxis)
Genes are placed on KEGG's reference pathway by orthology. The organism may not use every step.

[Reaction sequence 1]
Step 1: Oxaloacetate => Phosphoenolpyruvate. ATP + Oxaloacetate <=> ADP + Phosphoenolpyruvate + CO2 (R00341, EC 4.1.1.49). Catalysed by phosphoenolpyruvate carboxykinase (ATP): BWQ93_13490.
Step 2: Phosphoenolpyruvate <=> 2-Phospho-D-glycerate. 2-Phospho-D-glycerate <=> Phosphoenolpyruvate + H2O (R00658, EC 4.2.1.11). Catalysed by enolase 1/2/3: BWQ93_04080, BWQ93_06760.
Step 3: 2-Phospho-D-glycerate <=> 3-Phospho-D-glycerate (R01518, EC 5.4.2.11). Catalysed by 2,3-bisphosphoglycerate-dependent phosphoglycerate mutase: gpmA (BWQ93_16020).
Step 4: 3-Phospho-D-glycerate <=> 3-Phospho-D-glyceroyl phosphate. ATP + 3-Phospho-D-glycerate <=> ADP + 3-Phospho-D-glyceroyl phosphate (R01512, EC 2.7.2.3). Catalysed by phosphoglycerate kinase: BWQ93_04960.
Step 5: 3-Phospho-D-glyceroyl phosphate <=> D-Glyceraldehyde 3-phosphate. D-Glyceraldehyde 3-phosphate + Orthophosphate + NAD+ <=> 3-Phospho-D-glyceroyl phosphate + NADH + H+ (R01061, EC 1.2.1.12). Catalysed by glyceraldehyde 3-phosphate dehydrogenase (phosphorylating): BWQ93_04955.
Step 6: D-Glyceraldehyde 3-phosphate <=> Glycerone phosphate (R01015, EC 5.3.1.1). Catalysed by triosephosphate isomerase (TIM): BWQ93_07690.
Step 7: Glycerone phosphate + D-Glyceraldehyde 3-phosphate <=> D-Fructose 1,6-bisphosphate. D-Fructose 1,6-bisphosphate <=> Glycerone phosphate + D-Glyceraldehyde 3-phosphate (R01068, EC 4.1.2.13). Catalysed by fructose-bisphosphate aldolase, class I: BWQ93_04970.
Step 8: D-Fructose 1,6-bisphosphate => D-Fructose 6-phosphate. D-Fructose 1,6-bisphosphate + H2O <=> D-Fructose 6-phosphate + Orthophosphate (R00762, EC 3.1.3.11). Catalysed by fructose-1,6-bisphosphatase II / sedoheptulose-1,7-bisphosphatase: BWQ93_16760.

[Reaction sequence 2]
Step 1: Pyruvate + Thiamin diphosphate => 2-(alpha-Hydroxyethyl)thiamine diphosphate. Pyruvate + Thiamin diphosphate <=> 2-(alpha-Hydroxyethyl)thiamine diphosphate + CO2 (R00014, EC 1.2.4.1). Catalysed by pyruvate dehydrogenase E1 component subunit alpha: BWQ93_04100; pyruvate dehydrogenase E1 component subunit beta: BWQ93_04105.
Step 2: 2-(alpha-Hydroxyethyl)thiamine diphosphate + Enzyme N6-(lipoyl)lysine <=> [Dihydrolipoyllysine-residue acetyltransferase] S-acetyldihydrolipoyllysine + Thiamin diphosphate (R03270, EC 1.2.4.1). Catalysed by pyruvate dehydrogenase E1 component subunit alpha: BWQ93_04100; pyruvate dehydrogenase E1 component subunit beta: BWQ93_04105.
Step 3: [Dihydrolipoyllysine-residue acetyltransferase] S-acetyldihydrolipoyllysine <=> Acetyl-CoA + Enzyme N6-(dihydrolipoyl)lysine. Acetyl-CoA + Enzyme N6-(dihydrolipoyl)lysine <=> CoA + [Dihydrolipoyllysine-residue acetyltransferase] S-acetyldihydrolipoyllysine (R02569, EC 2.3.1.12). Catalysed by pyruvate dehydrogenase E2 component (dihydrolipoyllysine-residue acetyltransferase): BWQ93_07255.
- Alternative to steps 1-3: Pyruvate => Acetyl-CoA. Pyruvate + CoA + NAD+ <=> Acetyl-CoA + CO2 + NADH + H+ (R00209, EC 1.2.1.104). Catalysed by pyruvate dehydrogenase E1 component subunit alpha: BWQ93_04100; pyruvate dehydrogenase E1 component subunit beta: BWQ93_04105; dihydrolipoyl dehydrogenase: BWQ93_07245, BWQ93_11230; pyruvate dehydrogenase E2 component (dihydrolipoyllysine-residue acetyltransferase): BWQ93_07255. Alternatively: 2 Reduced ferredoxin + Acetyl-CoA + CO2 + 2 H+ <=> 2 Oxidized ferredoxin + Pyruvate + CoA (R01196, EC 1.2.7.11). Catalysed by 2-oxoglutarate/2-oxoacid ferredoxin oxidoreductase subunit alpha: BWQ93_06555; 2-oxoglutarate/2-oxoacid ferredoxin oxidoreductase subunit beta: BWQ93_06550.
Step 4: Enzyme N6-(dihydrolipoyl)lysine <=> Enzyme N6-(lipoyl)lysine. Enzyme N6-(dihydrolipoyl)lysine + NAD+ <=> Enzyme N6-(lipoyl)lysine + NADH + H+ (R07618, EC 1.8.1.4). Catalysed by dihydrolipoyl dehydrogenase: BWQ93_07245, BWQ93_11230.

[Reaction sequence 3 (genes listed for only part of it)]
Step 1: alpha-D-Glucose => alpha-D-Glucose 6-phosphate. ATP + alpha-D-Glucose <=> ADP + alpha-D-Glucose 6-phosphate (R01786, EC 2.7.1.2). Catalysed by glucokinase: BWQ93_01685.
Step 2: alpha-D-Glucose 6-phosphate <=> D-Fructose 6-phosphate (R13199, EC 5.3.1.9). Catalysed by glucose-6-phosphate isomerase: BWQ93_07410.
Step 3: D-Fructose 6-phosphate => D-Fructose 1,6-bisphosphate. Reaction R00756 or R05805. No gene is listed for this step.
Step 4: D-Fructose 1,6-bisphosphate <=> Glycerone phosphate + D-Glyceraldehyde 3-phosphate. Reaction R01068 (BWQ93_04970), as in step 7 of reaction sequence 1.
Step 5: Glycerone phosphate <=> D-Glyceraldehyde 3-phosphate. Reaction R01015 (BWQ93_07690), as in step 6 of reaction sequence 1.
Step 6: D-Glyceraldehyde 3-phosphate <=> 3-Phospho-D-glyceroyl phosphate. Reaction R01061 (BWQ93_04955), as in step 5 of reaction sequence 1.
Step 7: 3-Phospho-D-glyceroyl phosphate <=> 3-Phospho-D-glycerate. Reaction R01512 (BWQ93_04960), as in step 4 of reaction sequence 1.
Step 8: 3-Phospho-D-glycerate <=> 2-Phospho-D-glycerate. Reaction R01518 (gpmA), as in step 3 of reaction sequence 1.
Step 9: 2-Phospho-D-glycerate <=> Phosphoenolpyruvate. Reaction R00658 (BWQ93_04080, BWQ93_06760), as in step 2 of reaction sequence 1.
Step 10: Phosphoenolpyruvate => Pyruvate. ATP + Pyruvate <=> ADP + Phosphoenolpyruvate (R00200, EC 2.7.1.40). Catalysed by pyruvate kinase: BWQ93_19490.

[Further reactions]
- alpha-D-Glucose <=> beta-D-Glucose (R01602, EC 5.1.3.3). Catalysed by aldose 1-epimerase: BWQ93_10750.
- beta-D-Glucose => beta-D-Glucose 6-phosphate. ATP + beta-D-Glucose <=> ADP + beta-D-Glucose 6-phosphate (R01600, EC 2.7.1.2). Catalysed by glucokinase: BWQ93_01685.
- alpha-D-Glucose 6-phosphate <=> beta-D-Glucose 6-phosphate (R02739, EC 5.3.1.9). Catalysed by glucose-6-phosphate isomerase: BWQ93_07410.
- alpha-D-Glucose 6-phosphate <=> beta-D-Fructose 6-phosphate (R02740, EC 5.3.1.9). Catalysed by glucose-6-phosphate isomerase: BWQ93_07410.
- Pyruvate <=> Phosphoenolpyruvate. ATP + Pyruvate + Orthophosphate <=> AMP + Phosphoenolpyruvate + Diphosphate (R00206, EC 2.7.9.1). Catalysed by pyruvate, orthophosphate dikinase: BWQ93_01565.
- Acetate => Acetyl-CoA. ATP + Acetate + CoA <=> AMP + Diphosphate + Acetyl-CoA (R00235, EC 6.2.1.1). Catalysed by acetyl-CoA synthetase: BWQ93_10930.
- Acetaldehyde <=> Acetate. Acetaldehyde + NAD+ + H2O <=> Acetate + NADH + H+ (R00710, EC 1.2.1.3). Catalysed by aldehyde dehydrogenase (NAD+): BWQ93_06870, BWQ93_07040, BWQ93_13080.
- Ethanol <=> Acetaldehyde. Ethanol + NAD+ <=> Acetaldehyde + NADH + H+ (R00754, EC 1.1.1.1). Catalysed by S-(hydroxymethyl)glutathione dehydrogenase / alcohol dehydrogenase: BWQ93_12165, BWQ93_14695.

Name of this pathway: Glycolysis / Gluconeogenesis - Sphingopyxis sp. QXT-31
KEGG pathway sphq00010
Class: Metabolism > Carbohydrate metabolism

[Modules complete in this genome]
- Glycolysis, core module involving three-carbon compounds (M00002)
- Gluconeogenesis, oxaloacetate => fructose-6P (M00003)
- Pyruvate oxidation, pyruvate => acetyl-CoA (M00307)
